One subsystem of bg11-EX_photon_e478.046-treatment_8h_42Context_Model (extrevaro/e-merlin), a genome-scale metabolic model of an organism or community that the file does not name: 9 reactions and 11 genes.
The model file names no subsystems; reactions are grouped by the subsystem or pathway that their identifiers have in BiGG, VMH, KEGG or MetaCyc, so a group may be only a fragment of its pathway.

1. Arginyl-tRNA synthetase, EC 6.1.1.19
   ATP C10H12N5O13P3 + L-Arginine + TRNA(Arg) → Diphosphate + AMP C10H12N5O7P + L-Arginyl-tRNA(Arg)  (cytosol)
   Genes: SGL_RS16720

2. Alanyl-tRNA synthetase, EC 6.1.1.7
   ATP C10H12N5O13P3 + L-Alanine + TRNA(Ala) → Diphosphate + AMP C10H12N5O7P + L-Alanyl-tRNA(Ala)  (cytosol)
   Genes: SGL_RS11990

3. Cysteinyl-tRNA synthetase, EC 6.1.1.15, 6.1.1.16
   ATP C10H12N5O13P3 + L-Cysteine + TRNA(Cys) → Diphosphate + AMP C10H12N5O7P + L-Cysteinyl-tRNA(Cys)  (cytosol)
   Genes: SGL_RS11450

4. Glycyl-tRNA synthetase, EC 6.1.1.14
   ATP C10H12N5O13P3 + Glycine + TRNA(Gly) → Diphosphate + AMP C10H12N5O7P + Glycyl-tRNA(Gly)  (cytosol)
   Genes: SGL_RS13565 and SGL_RS14290

5. Leucyl-tRNA synthetase, EC 6.1.1.4
   ATP C10H12N5O13P3 + L-Leucine + TRNA(Leu) → Diphosphate + AMP C10H12N5O7P + L-Leucyl-tRNA(Leu)  (cytosol)
   Genes: SGL_RS05615

6. Threonyl-tRNA synthetase, EC 6.1.1.3
   ATP C10H12N5O13P3 + L-Threonine + TRNA(Thr) → Diphosphate + AMP C10H12N5O7P + L-Threonyl-tRNA(Thr)  (cytosol)
   Genes: SGL_RS15335

7. Tyrosyl-tRNA synthetase, EC 6.1.1.1
   ATP C10H12N5O13P3 + L-Tyrosine + TRNA(Tyr) → Diphosphate + AMP C10H12N5O7P + L-Tyrosyl-tRNA(Tyr)  (cytosol)
   Genes: SGL_RS04920 or SGL_RS04935

8. Valyl-tRNA synthetase, EC 6.1.1.9
   ATP C10H12N5O13P3 + L-Valine + TRNA(Val) → Diphosphate + AMP C10H12N5O7P + L-Valyl-tRNA(Val)  (cytosol)
   Genes: SGL_RS16980

9. Prolyl-tRNA synthetase, EC 6.1.1.15
   ATP C10H12N5O13P3 + L-Proline + TRNA(Pro) → Diphosphate + AMP C10H12N5O7P + L-Prolyl-tRNA(Pro)  (cytosol)
   Genes: SGL_RS09270

Subsystem: tRNA charging